One subsystem of Escherichia coli str. K-12 substr. MG1655 merged with RP_model_1_1 (brsynth/rptools), a genome-scale metabolic model of Escherichia coli K-12: 6 reactions and 7 genes.
The model file names no subsystems; reactions are grouped by the subsystem or pathway that their identifiers have in BiGG, VMH, KEGG or MetaCyc, so a group may be only a fragment of its pathway.

- 4-phospho-L-aspartate + ADP ⇌ ATP + L-aspartate in the cytoplasm. R1F73F81 (EC 2.7.2.4), encoded by AK1H_ECOLI or AK2H_ECOLI or AK3_ECOLI.
- 2-oxoglutarate + L-aspartate ⇌ oxaloacetate + L-glutamate in the cytoplasm. R57BBA729 (EC 2.6.1.1), encoded by AAT_ECOLI.
- H(+) + 4-phospho-L-aspartate + NADPH ⇌ L-aspartate 4-semialdehyde + NADP(+) + phosphate in the cytoplasm. RBA7B9632 (EC 1.2.1.11), encoded by DHAS_ECOLI.
- H(+) + L-aspartate 4-semialdehyde + NADPH ⇌ L-homoserine + NADP(+) in the cytoplasm. R580F11A7 (EC 1.1.1.3), encoded by AK1H_ECOLI or AK2H_ECOLI.
- ATP + L-homoserine → H(+) + O-phosphonato-L-homoserine(2-) + ADP in the cytoplasm. RE3CAD578 (EC 2.7.1.39), encoded by KHSE_ECOLI.
- O-phosphonato-L-homoserine(2-) + H2O → L-threonine + phosphate in the cytoplasm. RF3AD9ECA (EC 4.2.3.1), encoded by THRC_ECOLI.

Genes: AK1H_ECOLI, AK2H_ECOLI, AK3_ECOLI, AAT_ECOLI, DHAS_ECOLI, KHSE_ECOLI, THRC_ECOLI

Subsystem: seed:Threonine and Homoserine Biosynthesis/Homoserine to Threonine